Reactions with no subsystem in Saccharomyces cerevisiae S288C (part 61 of 120)
Subsystem of modelSCE_galactosidase (edkerk/pcSecYeastSpecies), a genome-scale metabolic model of Saccharomyces cerevisiae S288C. It holds 21264 reactions and 874 genes.

reaction | equation | compartment | EC | gene rule | PMID
Glutathione S-transferase 1 (EC 2.5.1.18) (GST-I) | RX + glutathione → HX + R-S-glutathione | endoplasmic reticulum | - | GTT1 | -
Glutathione S-transferase 1 (EC 2.5.1.18) (GST-I) | HX + R-S-glutathione → RX + glutathione | endoplasmic reticulum | - | GTT1 | -
Glutathione S-transferase omega-like 2 (EC 2.5.1.18) (Extracellular mutant protein 4) (Glutathione-dependent dehydroascorbate reductase) (EC 1.8.5.1) | RX + glutathione → HX + R-S-glutathione | peroxisome | - | GTO1 | -
Glutathione S-transferase omega-like 2 (EC 2.5.1.18) (Extracellular mutant protein 4) (Glutathione-dependent dehydroascorbate reductase) (EC 1.8.5.1) | HX + R-S-glutathione → RX + glutathione | peroxisome | - | GTO1 | -
Glutathione S-transferase omega-like 2 (EC 2.5.1.18) (Extracellular mutant protein 4) (Glutathione-dependent dehydroascorbate reductase) (EC 1.8.5.1) | 2 glutathione + dehydroascorbate → glutathione disulfide + ascorbate | peroxisome | - | GTO1 | -
Glutathione S-transferase omega-like 2 (EC 2.5.1.18) (Extracellular mutant protein 4) (Glutathione-dependent dehydroascorbate reductase) (EC 1.8.5.1) | glutathione disulfide + ascorbate → 2 glutathione + dehydroascorbate | peroxisome | - | GTO1 | -
Fe(II):oxygen oxidoreductase; Fe2+:oxygen oxidoreductase | 4 H+ + oxygen + 4 iron(2+) → 2 H2O + 4 iron(3+) | mitochondrion | - | YFH1 | -
Fe(II):oxygen oxidoreductase; Fe2+:oxygen oxidoreductase | 2 H2O + 4 iron(3+) → 4 H+ + oxygen + 4 iron(2+) | mitochondrion | - | YFH1 | -
4-nitrophenyl phosphate phosphohydrolase | H2O + 4-nitrophenyl phosphate → H+ + phosphate + 4-nitrophenol | cytoplasm | - | PHO13 | -
4-nitrophenyl phosphate phosphohydrolase | H+ + phosphate + 4-nitrophenol → H2O + 4-nitrophenyl phosphate | cytoplasm | - | PHO13 | -
3-Hydroxy-2-methylpropanoyl-CoA hydrolase | H2O + 3-hydroxy-2-methylpropanoyl-CoA → H+ + coenzyme A + 3-hydroxy-2-methylpropanoate | mitochondrion | - | EHD3 | -
3-Hydroxy-2-methylpropanoyl-CoA hydrolase | H+ + coenzyme A + 3-hydroxy-2-methylpropanoate → H2O + 3-hydroxy-2-methylpropanoyl-CoA | mitochondrion | - | EHD3 | -
Monocarboxylic acid amide amidohydrolase | H2O + Monocarboxylic acid amide → ammonium + Carboxylate | cytoplasm | - | AMD2 | -
Monocarboxylic acid amide amidohydrolase | ammonium + Carboxylate → H2O + Monocarboxylic acid amide | cytoplasm | - | AMD2 | -
Probable amidase (EC 3.5.1.4) | ammonium + Acrylic acid → H2O + Acrylamide | cytoplasm | - | AMD2 | -
Probable amidase (EC 3.5.1.4) | H2O + Acrylamide → ammonium + Acrylic acid | cytoplasm | - | AMD2 | -
Acylamide aminohydrolase | H2O + Benzamide → ammonium + Benzoate | cytoplasm | - | AMD2 | -
Acylamide aminohydrolase | ammonium + Benzoate → H2O + Benzamide | cytoplasm | - | AMD2 | -
CTP:phosphatidate cytidyltransferase | CTP + phosphatidate → H+ + diphosphate + CDP-diacylglycerol | mitochondrion | - | TAM41 | -
CTP:phosphatidate cytidyltransferase | H+ + diphosphate + CDP-diacylglycerol → CTP + phosphatidate | mitochondrion | - | TAM41 | -
Inosine triphosphate pyrophosphatase (ITPase) (Inosine triphosphatase) (EC 3.6.1.9) (Hydroxylaminopurine sensitivity protein 1) (Non-canonical purine NTP pyrophosphatase) (Non-standard purine NTP pyrophosphatase) (Nucleoside-triphosphate diphosphatase) (Nucleoside-triphosphate pyrophosphatase) (NTPase) | H2O + 2'-deoxyribonucleoside 5'-triphosphate → H+ + diphosphate + 2'-deoxyribonucleoside 5'-phosphate | cytoplasm | - | HAM1 | -
Inosine triphosphate pyrophosphatase (ITPase) (Inosine triphosphatase) (EC 3.6.1.9) (Hydroxylaminopurine sensitivity protein 1) (Non-canonical purine NTP pyrophosphatase) (Non-standard purine NTP pyrophosphatase) (Nucleoside-triphosphate diphosphatase) (Nucleoside-triphosphate pyrophosphatase) (NTPase) | H+ + diphosphate + 2'-deoxyribonucleoside 5'-phosphate → H2O + 2'-deoxyribonucleoside 5'-triphosphate | cytoplasm | - | HAM1 | -
acyl-CoA:sn-glycerol-3-phosphate 1-O-acyltransferase | Acyl-CoA + 1-acyl-sn-glycerol 3-phosphate → coenzyme A + 1,2-diacyl-sn-glycerol 3-phosphate | endoplasmic reticulum | - | ICT1 | -
acyl-CoA:sn-glycerol-3-phosphate 1-O-acyltransferase | coenzyme A + 1,2-diacyl-sn-glycerol 3-phosphate → Acyl-CoA + 1-acyl-sn-glycerol 3-phosphate | endoplasmic reticulum | - | ICT1 | -
acyl-CoA:sn-glycerol-3-phosphate 1-O-acyltransferase | Acyl-CoA + 1-acyl-sn-glycerol 3-phosphate → coenzyme A + 1,2-diacyl-sn-glycerol 3-phosphate | endoplasmic reticulum | - | LOA1 | -
acyl-CoA:sn-glycerol-3-phosphate 1-O-acyltransferase | coenzyme A + 1,2-diacyl-sn-glycerol 3-phosphate → Acyl-CoA + 1-acyl-sn-glycerol 3-phosphate | endoplasmic reticulum | - | LOA1 | -
8-oxo-dGTP diphosphohydrolase | H+ + H2O + 8-oxo-dGTP → diphosphate + 8-oxo-dGMP | peroxisome | - | PCD1 | -
8-oxo-dGTP diphosphohydrolase | diphosphate + 8-oxo-dGMP → H+ + H2O + 8-oxo-dGTP | peroxisome | - | PCD1 | -
2-Propyn-1-al:NAD+ oxidoreductase | NAD + H2O + 2-Propynal → 2 H+ + NADH + Propynoate | cytoplasm | - | HFD1 | -
2-Propyn-1-al:NAD+ oxidoreductase | 2 H+ + NADH + Propynoate → NAD + H2O + 2-Propynal | cytoplasm | - | HFD1 | -
D-Glucuronolactone:NAD+ oxidoreductase | NAD + 2 H2O + D-Glucuronolactone → 3 H+ + NADH + D-Glucarate | cytoplasm | - | HFD1 | -
D-Glucuronolactone:NAD+ oxidoreductase | 3 H+ + NADH + D-Glucarate → NAD + 2 H2O + D-Glucuronolactone | cytoplasm | - | HFD1 | -
4-Trimethylammoniobutanal:NAD+ 1-oxidoreductase; 4-Trimethylammoniobutanal:NAD+ oxidoreductase | NAD + H2O + 4-Trimethylammoniobutanal → H+ + NADH + 4-Trimethylammoniobutanoate | cytoplasm | - | HFD1 | -
4-Trimethylammoniobutanal:NAD+ 1-oxidoreductase; 4-Trimethylammoniobutanal:NAD+ oxidoreductase | H+ + NADH + 4-Trimethylammoniobutanoate → NAD + H2O + 4-Trimethylammoniobutanal | cytoplasm | - | HFD1 | -
(S)-Methylmalonate semialdehyde:NAD+ oxidoreductase | NAD + H2O + (S)-Methylmalonate semialdehyde → 2 H+ + NADH + Methylmalonate | cytoplasm | - | HFD1 | -
(S)-Methylmalonate semialdehyde:NAD+ oxidoreductase | 2 H+ + NADH + Methylmalonate → NAD + H2O + (S)-Methylmalonate semialdehyde | cytoplasm | - | HFD1 | -
Imidazole acetaldehyde:NAD+ oxidoreductase | NAD + H2O + Imidazole-4-acetaldehyde → H+ + NADH + Imidazole-4-acetate | cytoplasm | - | HFD1 | -
Imidazole acetaldehyde:NAD+ oxidoreductase | H+ + NADH + Imidazole-4-acetate → NAD + H2O + Imidazole-4-acetaldehyde | cytoplasm | - | HFD1 | -
3alpha,7alpha-Dihydroxy-5beta-cholestan-26-al:NAD+ oxidoreductase | NAD + H2O + 3alpha,7alpha-Dihydroxy-5beta-cholestan-26-al → 2 H+ + NADH + 3alpha,7alpha-Dihydroxy-5beta-cholestanate | cytoplasm | - | HFD1 | -
3alpha,7alpha-Dihydroxy-5beta-cholestan-26-al:NAD+ oxidoreductase | 2 H+ + NADH + 3alpha,7alpha-Dihydroxy-5beta-cholestanate → NAD + H2O + 3alpha,7alpha-Dihydroxy-5beta-cholestan-26-al | cytoplasm | - | HFD1 | -
5-Hydroxyindoleacetaldehyde:NAD+ oxidoreductase | NAD + H2O + 5-Hydroxyindoleacetaldehyde → H+ + NADH + 5-Hydroxyindoleacetate | cytoplasm | - | HFD1 | -
5-Hydroxyindoleacetaldehyde:NAD+ oxidoreductase | H+ + NADH + 5-Hydroxyindoleacetate → NAD + H2O + 5-Hydroxyindoleacetaldehyde | cytoplasm | - | HFD1 | -
N4-Acetylaminobutanal:NAD+ oxidoreductase | NAD + H2O + N4-Acetylaminobutanal → 2 H+ + NADH + 4-Acetamidobutanoate | cytoplasm | - | HFD1 | -
N4-Acetylaminobutanal:NAD+ oxidoreductase | 2 H+ + NADH + 4-Acetamidobutanoate → NAD + H2O + N4-Acetylaminobutanal | cytoplasm | - | HFD1 | -
Fatty aldehyde dehydrogenase HFD1 (EC 1.2.1.3) | H2O + trans-3-Chloroallyl aldehyde → 2 H+ + trans-3-Chloroacrylic acid | cytoplasm | - | HFD1 | -
Fatty aldehyde dehydrogenase HFD1 (EC 1.2.1.3) | 2 H+ + trans-3-Chloroacrylic acid → H2O + trans-3-Chloroallyl aldehyde | cytoplasm | - | HFD1 | -
Fatty aldehyde dehydrogenase HFD1 (EC 1.2.1.3) | H2O + cis-3-Chloroallyl aldehyde → 2 H+ + cis-3-Chloroacrylic acid | cytoplasm | - | HFD1 | -
Fatty aldehyde dehydrogenase HFD1 (EC 1.2.1.3) | 2 H+ + cis-3-Chloroacrylic acid → H2O + cis-3-Chloroallyl aldehyde | cytoplasm | - | HFD1 | -
Chloroacetaldehyde:NAD+ oxidoreductase | NAD + H2O + Chloroacetaldehyde → H+ + NADH + Chloroacetic acid | cytoplasm | - | HFD1 | -
Chloroacetaldehyde:NAD+ oxidoreductase | H+ + NADH + Chloroacetic acid → NAD + H2O + Chloroacetaldehyde | cytoplasm | - | HFD1 | -
Aldehyde:NAD+ oxidoreductase | NAD + H2O + Perillyl aldehyde → H+ + NADH + Perillic acid | cytoplasm | - | HFD1 | -
Aldehyde:NAD+ oxidoreductase | H+ + NADH + Perillic acid → NAD + H2O + Perillyl aldehyde | cytoplasm | - | HFD1 | -
farnesal:NAD+ oxidoreductase | NAD + H2O + 2-trans,6-trans-Farnesal → H+ + NADH + Farnesoic acid | cytoplasm | - | HFD1 | -
farnesal:NAD+ oxidoreductase | H+ + NADH + Farnesoic acid → NAD + H2O + 2-trans,6-trans-Farnesal | cytoplasm | - | HFD1 | -
thiosulfate:cyanide sulfurtranserase | hydrogen cyanide + thiosulfate → H+ + sulphite + thiocyanate | mitochondrion | - | TUM1 | -
thiosulfate:cyanide sulfurtranserase | H+ + sulphite + thiocyanate → hydrogen cyanide + thiosulfate | mitochondrion | - | TUM1 | -
thiosulfate:cyanide sulfurtranserase | hydrogen cyanide + thiosulfate → H+ + sulphite + thiocyanate | mitochondrion | - | RDL1 | -
thiosulfate:cyanide sulfurtranserase | H+ + sulphite + thiocyanate → hydrogen cyanide + thiosulfate | mitochondrion | - | RDL1 | -
thiosulfate:cyanide sulfurtranserase | hydrogen cyanide + thiosulfate → H+ + sulphite + thiocyanate | mitochondrion | - | RDL2 | -
thiosulfate:cyanide sulfurtranserase | H+ + sulphite + thiocyanate → hydrogen cyanide + thiosulfate | mitochondrion | - | RDL2 | -
palmitoyl-CoA hydrolase | H2O + trans-2,cis-9-octadecadienoyl-CoA → H+ + coenzyme A + (9Z,12Z)-octadecadienoate | cytoplasm | - | - | -
long-chain-fatty-acid---CoA ligase | coenzyme A + ATP + (9Z,12Z)-octadecadienoate → AMP + diphosphate + trans-2,cis-9-octadecadienoyl-CoA | cytoplasm | - | - | -
r_0007_complex_formation | YIL020C_folding → r_0007_complex | cytoplasm | - | - | -
r_0013_complex_formation | YEL038W_folding + YMR009W_folding → r_0013_complex | cytoplasm | - | - | -
r_0014_complex_formation | YOL066C_folding → r_0014_complex | cytoplasm | - | - | -
r_0015_complex_formation | 2 YBR153W_folding → r_0015_complex | cytoplasm | - | - | -
r_0018_2_fwd_complex_formation | YGL202W_folding → r_0018_2_fwd_complex | cytoplasm | - | - | -
r_0018_2_rvs_complex_formation | YGL202W_folding → r_0018_2_rvs_complex | cytoplasm | - | - | -
r_0018_3_fwd_complex_formation | 2 YJL060W_folding → r_0018_3_fwd_complex | cytoplasm | - | - | -
r_0018_3_rvs_complex_formation | 2 YJL060W_folding → r_0018_3_rvs_complex | cytoplasm | - | - | -
r_0019_complex_formation | YHR063C_folding → r_0019_complex | cytoplasm | - | - | -
r_0023_fwd_complex_formation | YGL009C_folding → r_0023_fwd_complex | cytoplasm | - | - | -
r_0023_rvs_complex_formation | YGL009C_folding → r_0023_rvs_complex | cytoplasm | - | - | -
r_0024_1_complex_formation | YNL104C_folding → r_0024_1_complex | cytoplasm | - | - | -
r_0025_complex_formation | YNL104C_folding → r_0025_complex | cytoplasm | - | - | -
r_0026_2_complex_formation | YJR148W_folding → r_0026_2_complex | cytoplasm | - | - | -
r_0026_3_complex_formation | YGL202W_folding → r_0026_3_complex | cytoplasm | - | - | -
r_0026_4_complex_formation | YHR137W_folding → r_0026_4_complex | cytoplasm | - | - | -
r_0029_complex_formation | YJR148W_folding → r_0029_complex | cytoplasm | - | - | -
r_0032_complex_formation | YOL064C_folding → r_0032_complex | cytoplasm | - | - | -
r_0033_1_complex_formation | 2 YGL248W_folding → r_0033_1_complex | cytoplasm | - | - | -
r_0033_2_complex_formation | YOR360C_folding → r_0033_2_complex | cytoplasm | - | - | -
r_0034_complex_formation | YOR360C_folding → r_0034_complex | cytoplasm | - | - | -
r_0035_complex_formation | YOR360C_folding → r_0035_complex | cytoplasm | - | - | -
r_0036_complex_formation | YOR360C_folding → r_0036_complex | cytoplasm | - | - | -
r_0037_complex_formation | YOR360C_folding → r_0037_complex | cytoplasm | - | - | -
r_0039_complex_formation | YDR127W_folding → r_0039_complex | cytoplasm | - | - | -
r_0040_complex_formation | YDR127W_folding → r_0040_complex | cytoplasm | - | - | -
r_0045_complex_formation | YLR231C_folding → r_0045_complex | cytoplasm | - | - | -
r_0058_complex_formation | 2 YJR025C_folding → r_0058_complex | cytoplasm | - | - | -
r_0059_complex_formation | YER175C_folding → r_0059_complex | cytoplasm | - | - | -
r_0060_fwd_complex_formation | YGL009C_folding → r_0060_fwd_complex | cytoplasm | - | - | -
r_0060_rvs_complex_formation | YGL009C_folding → r_0060_rvs_complex | cytoplasm | - | - | -
r_0061_complex_formation | YCL018W_folding → r_0061_complex | cytoplasm | - | - | -
r_0062_1_complex_formation | YGR087C_folding → r_0062_1_complex | cytoplasm | - | - | -
r_0062_2_complex_formation | 2 YLR044C_folding → r_0062_2_complex | cytoplasm | - | - | -
r_0062_3_complex_formation | YLR134W_folding → r_0062_3_complex | cytoplasm | - | - | -
r_0064_2_complex_formation | YGR087C_folding → r_0064_2_complex | cytoplasm | - | - | -
r_0064_3_complex_formation | 2 YLR044C_folding → r_0064_3_complex | cytoplasm | - | - | -
r_0064_4_complex_formation | YLR134W_folding → r_0064_4_complex | cytoplasm | - | - | -
r_0065_complex_formation | YDR127W_folding → r_0065_complex | cytoplasm | - | - | -
r_0066_complex_formation | YNR033W_folding → r_0066_complex | cytoplasm | - | - | -
r_0067_complex_formation | YMR289W_folding → r_0067_complex | cytoplasm | - | - | -
r_0068_complex_formation | YGR019W_folding → r_0068_complex | cytoplasm | - | - | -
r_0073_1_fwd_complex_formation | YLR410W_folding → r_0073_1_fwd_complex | cytoplasm | - | - | -
r_0073_1_rvs_complex_formation | YLR410W_folding → r_0073_1_rvs_complex | cytoplasm | - | - | -
r_0073_2_fwd_complex_formation | YOR163W_folding → r_0073_2_fwd_complex | cytoplasm | - | - | -
r_0073_2_rvs_complex_formation | YOR163W_folding → r_0073_2_rvs_complex | cytoplasm | - | - | -
r_0074_complex_formation | YDR017C_folding → r_0074_complex | cytoplasm | - | - | -
r_0075_complex_formation | YLR017W_folding → r_0075_complex | cytoplasm | - | - | -
r_0076_2_complex_formation | YGL224C_folding → r_0076_2_complex | cytoplasm | - | - | -
r_0077_complex_formation | YOR155C_folding → r_0077_complex | cytoplasm | - | - | -
r_0078_2_complex_formation | YGL224C_folding → r_0078_2_complex | cytoplasm | - | - | -
r_0079_complex_formation | YGR061C_folding → r_0079_complex | cytoplasm | - | - | -
r_0080_2_complex_formation | YPL023C_folding → r_0080_2_complex | cytoplasm | - | - | -
r_0082_complex_formation | YOR163W_folding → r_0082_complex | cytoplasm | - | - | -
r_0083_complex_formation | YDR017C_folding → r_0083_complex | cytoplasm | - | - | -
r_0086_complex_formation | YJR024C_folding → r_0086_complex | cytoplasm | - | - | -
r_0087_fwd_complex_formation | 2 YPR118W_folding → r_0087_fwd_complex | cytoplasm | - | - | -
r_0087_rvs_complex_formation | 2 YPR118W_folding → r_0087_rvs_complex | cytoplasm | - | - | -
r_0088_fwd_complex_formation | YLR410W_folding → r_0088_fwd_complex | cytoplasm | - | - | -
r_0088_rvs_complex_formation | YLR410W_folding → r_0088_rvs_complex | cytoplasm | - | - | -
r_0089_fwd_complex_formation | YLR410W_folding → r_0089_fwd_complex | cytoplasm | - | - | -
r_0089_rvs_complex_formation | YLR410W_folding → r_0089_rvs_complex | cytoplasm | - | - | -
r_0090_1_complex_formation | YIL107C_folding → r_0090_1_complex | cytoplasm | - | - | -
r_0090_2_complex_formation | YOL136C_folding → r_0090_2_complex | cytoplasm | - | - | -
r_0091_1_complex_formation | YGR248W_folding → r_0091_1_complex | cytoplasm | - | - | -
r_0091_2_complex_formation | YHR163W_folding → r_0091_2_complex | cytoplasm | - | - | -
r_0092_1_fwd_complex_formation | YLR410W_folding → r_0092_1_fwd_complex | cytoplasm | - | - | -
r_0092_1_rvs_complex_formation | YLR410W_folding → r_0092_1_rvs_complex | cytoplasm | - | - | -
r_0092_2_fwd_complex_formation | YOR163W_folding → r_0092_2_fwd_complex | cytoplasm | - | - | -
r_0092_2_rvs_complex_formation | YOR163W_folding → r_0092_2_rvs_complex | cytoplasm | - | - | -
r_0093_complex_formation | YDR017C_folding → r_0093_complex | cytoplasm | - | - | -
r_0095_1_complex_formation | YGR087C_folding → r_0095_1_complex | cytoplasm | - | - | -
r_0095_2_complex_formation | 2 YLR044C_folding → r_0095_2_complex | cytoplasm | - | - | -
r_0095_3_complex_formation | YLR134W_folding → r_0095_3_complex | cytoplasm | - | - | -
r_0103_fwd_complex_formation | 4 YPL028W_folding → r_0103_fwd_complex | cytoplasm | - | - | -
r_0103_rvs_complex_formation | 4 YPL028W_folding → r_0103_rvs_complex | cytoplasm | - | - | -
r_0104_fwd_complex_formation | 4 YPL028W_folding → r_0104_fwd_complex | cytoplasm | - | - | -
r_0104_rvs_complex_formation | 4 YPL028W_folding → r_0104_rvs_complex | cytoplasm | - | - | -
r_0112_2_complex_formation | YLR153C_folding → r_0112_2_complex | cytoplasm | - | - | -
r_0114_complex_formation | YLR153C_folding → r_0114_complex | cytoplasm | - | - | -
r_0117_fwd_complex_formation | YPR002W_folding → r_0117_fwd_complex | cytoplasm | - | - | -
r_0117_rvs_complex_formation | YPR002W_folding → r_0117_rvs_complex | cytoplasm | - | - | -
r_0138_complex_formation | YNL141W_folding → r_0138_complex | cytoplasm | - | - | -
r_0139_1_complex_formation | 2 YDR441C_folding → r_0139_1_complex | cytoplasm | - | - | -
r_0139_2_complex_formation | 2 YML022W_folding → r_0139_2_complex | cytoplasm | - | - | -
r_0140_complex_formation | YNL141W_folding → r_0140_complex | cytoplasm | - | - | -
r_0143_complex_formation | YML035C_folding → r_0143_complex | cytoplasm | - | - | -
r_0144_complex_formation | YER043C_folding → r_0144_complex | cytoplasm | - | - | -
r_0146_fwd_complex_formation | YNR058W_folding → r_0146_fwd_complex | cytoplasm | - | - | -
r_0146_rvs_complex_formation | YNR058W_folding → r_0146_rvs_complex | cytoplasm | - | - | -
r_0147_complex_formation | YJL005W_folding → r_0147_complex | cytoplasm | - | - | -
r_0148_1_complex_formation | YDL166C_folding → r_0148_1_complex | cytoplasm | - | - | -
r_0148_2_complex_formation | 2 YDR226W_folding → r_0148_2_complex | cytoplasm | - | - | -
r_0151_complex_formation | YLR359W_folding → r_0151_complex | cytoplasm | - | - | -
r_0152_fwd_complex_formation | YLR359W_folding → r_0152_fwd_complex | cytoplasm | - | - | -
r_0152_rvs_complex_formation | YLR359W_folding → r_0152_rvs_complex | cytoplasm | - | - | -
r_0153_complex_formation | YNL220W_folding → r_0153_complex | cytoplasm | - | - | -
r_0154_complex_formation | YKL001C_folding → r_0154_complex | cytoplasm | - | - | -
r_0157_complex_formation | YOR335C_folding → r_0157_complex | cytoplasm | - | - | -
r_0158_1_complex_formation | YGR177C_folding → r_0158_1_complex | cytoplasm | - | - | -
r_0159_1_complex_formation | YGR177C_folding → r_0159_1_complex | cytoplasm | - | - | -
r_0160_1_complex_formation | YGR177C_folding → r_0160_1_complex | cytoplasm | - | - | -
r_0161_1_complex_formation | YGR177C_folding → r_0161_1_complex | cytoplasm | - | - | -
r_0162_1_complex_formation | YGR177C_folding → r_0162_1_complex | cytoplasm | - | - | -
r_0163_complex_formation | YMR303C_folding → r_0163_complex | cytoplasm | - | - | -
r_0164_1_complex_formation | YDR368W_folding → r_0164_1_complex | cytoplasm | - | - | -
r_0164_2_complex_formation | YHR104W_folding → r_0164_2_complex | cytoplasm | - | - | -
r_0166_2_complex_formation | YDL168W_folding → r_0166_2_complex | cytoplasm | - | - | -
r_0166_3_complex_formation | 4 YOL086C_folding → r_0166_3_complex | cytoplasm | - | - | -
r_0168_1_complex_formation | YCR105W_folding → r_0168_1_complex | cytoplasm | - | - | -
r_0168_2_complex_formation | YDR368W_folding → r_0168_2_complex | cytoplasm | - | - | -
r_0168_3_complex_formation | 2 YMR318C_folding → r_0168_3_complex | cytoplasm | - | - | -
r_0169_2_complex_formation | YDL168W_folding → r_0169_2_complex | cytoplasm | - | - | -
r_0169_3_complex_formation | 4 YOL086C_folding → r_0169_3_complex | cytoplasm | - | - | -
r_0171_1_complex_formation | YCR105W_folding → r_0171_1_complex | cytoplasm | - | - | -
r_0171_2_complex_formation | 2 YMR318C_folding → r_0171_2_complex | cytoplasm | - | - | -
r_0172_2_complex_formation | YMR169C_folding → r_0172_2_complex | cytoplasm | - | - | -
r_0172_3_complex_formation | YMR170C_folding → r_0172_3_complex | cytoplasm | - | - | -
r_0173_complex_formation | YPL061W_folding → r_0173_complex | cytoplasm | - | - | -
r_0177_complex_formation | YPL061W_folding → r_0177_complex | cytoplasm | - | - | -
r_0179_2_complex_formation | YDL168W_folding → r_0179_2_complex | cytoplasm | - | - | -
r_0179_3_complex_formation | 4 YOL086C_folding → r_0179_3_complex | cytoplasm | - | - | -
r_0181_1_complex_formation | YCR105W_folding → r_0181_1_complex | cytoplasm | - | - | -
r_0181_2_complex_formation | 2 YMR318C_folding → r_0181_2_complex | cytoplasm | - | - | -
r_0182_2_complex_formation | YDL168W_folding → r_0182_2_complex | cytoplasm | - | - | -
r_0182_3_complex_formation | 4 YOL086C_folding → r_0182_3_complex | cytoplasm | - | - | -
r_0184_1_complex_formation | YCR105W_folding → r_0184_1_complex | cytoplasm | - | - | -
r_0184_2_complex_formation | 2 YMR318C_folding → r_0184_2_complex | cytoplasm | - | - | -
r_0185_1_complex_formation | YMR169C_folding → r_0185_1_complex | cytoplasm | - | - | -
r_0185_2_complex_formation | YMR170C_folding → r_0185_2_complex | cytoplasm | - | - | -
r_0186_2_complex_formation | YDL168W_folding → r_0186_2_complex | cytoplasm | - | - | -
r_0186_3_complex_formation | 4 YOL086C_folding → r_0186_3_complex | cytoplasm | - | - | -
r_0189_fwd_complex_formation | 6 YIR029W_folding → r_0189_fwd_complex | cytoplasm | - | - | -
r_0189_rvs_complex_formation | 6 YIR029W_folding → r_0189_rvs_complex | cytoplasm | - | - | -
r_0190_fwd_complex_formation | YIR027C_folding → r_0190_fwd_complex | cytoplasm | - | - | -
r_0190_rvs_complex_formation | YIR027C_folding → r_0190_rvs_complex | cytoplasm | - | - | -
r_0191_complex_formation | YBR208C_folding → r_0191_complex | cytoplasm | - | - | -
r_0192_2_complex_formation | YBR205W_folding → r_0192_2_complex | cytoplasm | - | - | -
r_0194_complex_formation | YDR001C_folding → r_0194_complex | cytoplasm | - | - | -
r_0195_1_complex_formation | YBR126C_folding + YDR074W_folding + YML100W_folding → r_0195_1_complex | cytoplasm | - | - | -
r_0195_2_complex_formation | YBR126C_folding + YDR074W_folding + YMR261C_folding → r_0195_2_complex | cytoplasm | - | - | -
r_0198_4_complex_formation | YIL172C_folding → r_0198_4_complex | cytoplasm | - | - | -
r_0198_5_complex_formation | YJL216C_folding → r_0198_5_complex | cytoplasm | - | - | -
r_0198_6_complex_formation | YJL221C_folding → r_0198_6_complex | cytoplasm | - | - | -
r_0199_1_complex_formation | YDR242W_folding → r_0199_1_complex | cytoplasm | - | - | -
r_0203_complex_formation | YER090W_folding + YKL211C_folding → r_0203_complex | cytoplasm | - | - | -
r_0204_fwd_complex_formation | YDR305C_folding → r_0204_fwd_complex | cytoplasm | - | - | -
r_0204_rvs_complex_formation | YDR305C_folding → r_0204_rvs_complex | cytoplasm | - | - | -
r_0205_complex_formation | YHR104W_folding → r_0205_complex | cytoplasm | - | - | -
r_0207_fwd_complex_formation | YHR018C_folding → r_0207_fwd_complex | cytoplasm | - | - | -
r_0207_rvs_complex_formation | YHR018C_folding → r_0207_rvs_complex | cytoplasm | - | - | -
r_0208_fwd_complex_formation | YOL058W_folding → r_0208_fwd_complex | cytoplasm | - | - | -
r_0208_rvs_complex_formation | YOL058W_folding → r_0208_rvs_complex | cytoplasm | - | - | -
r_0209_complex_formation | YDR341C_folding → r_0209_complex | cytoplasm | - | - | -
r_0211_1_complex_formation | YGR124W_folding → r_0211_1_complex | cytoplasm | - | - | -
r_0211_2_complex_formation | YPR145W_folding → r_0211_2_complex | cytoplasm | - | - | -
r_0212_complex_formation | YHR019C_folding → r_0212_complex | cytoplasm | - | - | -
r_0214_complex_formation | YJL130C_folding → r_0214_complex | cytoplasm | - | - | -
r_0215_complex_formation | YER052C_folding → r_0215_complex | cytoplasm | - | - | -
r_0216_fwd_complex_formation | 2 YLR027C_folding → r_0216_fwd_complex | cytoplasm | - | - | -
r_0216_rvs_complex_formation | 2 YLR027C_folding → r_0216_rvs_complex | cytoplasm | - | - | -
r_0218_fwd_complex_formation | 2 YLR027C_folding → r_0218_fwd_complex | cytoplasm | - | - | -
r_0218_rvs_complex_formation | 2 YLR027C_folding → r_0218_rvs_complex | cytoplasm | - | - | -
r_0219_complex_formation | YDR158W_folding → r_0219_complex | cytoplasm | - | - | -
r_0220_complex_formation | 2 YLL018C_folding → r_0220_complex | cytoplasm | - | - | -
r_0225_complex_formation | YER055C_folding → r_0225_complex | cytoplasm | - | - | -
r_0230_complex_formation | YDL141W_folding → r_0230_complex | cytoplasm | - | - | -
r_0249_fwd_complex_formation | YDL090C_folding + YKL019W_folding → r_0249_fwd_complex | cytoplasm | - | - | -
r_0249_rvs_complex_formation | YDL090C_folding + YKL019W_folding → r_0249_rvs_complex | cytoplasm | - | - | -
r_0250_complex_formation | YJL130C_folding + YJR109C_folding + YOR303W_folding → r_0250_complex | cytoplasm | - | - | -
r_0252_2_complex_formation | YER024W_folding → r_0252_2_complex | cytoplasm | - | - | -
r_0255_complex_formation | YGR088W_folding → r_0255_complex | cytoplasm | - | - | -
r_0273_complex_formation | YLR133W_folding → r_0273_complex | cytoplasm | - | - | -
r_0274_complex_formation | YGR202C_folding → r_0274_complex | cytoplasm | - | - | -
r_0279_complex_formation | 4 YGL148W_folding → r_0279_complex | cytoplasm | - | - | -
r_0280_fwd_complex_formation | YLR304C_folding → r_0280_fwd_complex | cytoplasm | - | - | -
r_0280_rvs_complex_formation | YLR304C_folding → r_0280_rvs_complex | cytoplasm | - | - | -
r_0301_complex_formation | YCR005C_folding → r_0301_complex | cytoplasm | - | - | -
r_0302_fwd_complex_formation | YLR304C_folding → r_0302_fwd_complex | cytoplasm | - | - | -
r_0302_rvs_complex_formation | YLR304C_folding → r_0302_rvs_complex | cytoplasm | - | - | -
r_0303_fwd_complex_formation | YLR304C_folding → r_0303_fwd_complex | cytoplasm | - | - | -
r_0303_rvs_complex_formation | YLR304C_folding → r_0303_rvs_complex | cytoplasm | - | - | -
r_0306_2_complex_formation | YJR103W_folding → r_0306_2_complex | cytoplasm | - | - | -
r_0307_2_complex_formation | YJR103W_folding → r_0307_2_complex | cytoplasm | - | - | -
r_0308_1_complex_formation | YFR055W_folding → r_0308_1_complex | cytoplasm | - | - | -
r_0308_2_complex_formation | YGL184C_folding → r_0308_2_complex | cytoplasm | - | - | -
r_0309_complex_formation | 2 YGR155W_folding → r_0309_complex | cytoplasm | - | - | -
r_0311_complex_formation | YJR130C_folding → r_0311_complex | cytoplasm | - | - | -
r_0312_complex_formation | YLR303W_folding → r_0312_complex | cytoplasm | - | - | -
r_0313_complex_formation | YNL247W_folding → r_0313_complex | cytoplasm | - | - | -
r_0315_complex_formation | YNR012W_folding → r_0315_complex | cytoplasm | - | - | -
r_0320_complex_formation | YMR041C_folding → r_0320_complex | cytoplasm | - | - | -
r_0321_complex_formation | 2 YBR149W_folding → r_0321_complex | cytoplasm | - | - | -
r_0322_fwd_complex_formation | YKL060C_folding → r_0322_fwd_complex | cytoplasm | - | - | -
r_0322_rvs_complex_formation | YKL060C_folding → r_0322_rvs_complex | cytoplasm | - | - | -
r_0323_1_complex_formation | YDL246C_folding → r_0323_1_complex | cytoplasm | - | - | -
r_0323_2_complex_formation | YJR159W_folding → r_0323_2_complex | cytoplasm | - | - | -
r_0326_fwd_complex_formation | YHR144C_folding → r_0326_fwd_complex | cytoplasm | - | - | -
r_0326_rvs_complex_formation | YHR144C_folding → r_0326_rvs_complex | cytoplasm | - | - | -
r_0327_complex_formation | YHR144C_folding → r_0327_complex | cytoplasm | - | - | -
r_0328_complex_formation | YNL141W_folding → r_0328_complex | cytoplasm | - | - | -
r_0331_complex_formation | YHR068W_folding → r_0331_complex | cytoplasm | - | - | -
r_0332_complex_formation | YCR036W_folding → r_0332_complex | cytoplasm | - | - | -
r_0335_fwd_complex_formation | YNR057C_folding → r_0335_fwd_complex | cytoplasm | - | - | -
r_0335_rvs_complex_formation | YNR057C_folding → r_0335_rvs_complex | cytoplasm | - | - | -
r_0344_complex_formation | YOR236W_folding → r_0344_complex | cytoplasm | - | - | -
r_0345_complex_formation | YOR236W_folding → r_0345_complex | cytoplasm | - | - | -
r_0346_complex_formation | YMR113W_folding → r_0346_complex | cytoplasm | - | - | -
r_0348_complex_formation | 8 YDL100C_folding → r_0348_complex | cytoplasm | - | - | -
r_0354_1_complex_formation | YFL053W_folding → r_0354_1_complex | cytoplasm | - | - | -
r_0354_2_complex_formation | YML070W_folding → r_0354_2_complex | cytoplasm | - | - | -
r_0355_complex_formation | YJL167W_folding → r_0355_complex | cytoplasm | - | - | -
r_0356_fwd_complex_formation | 4 YKL152C_folding → r_0356_fwd_complex | cytoplasm | - | - | -
r_0356_rvs_complex_formation | 4 YKL152C_folding → r_0356_rvs_complex | cytoplasm | - | - | -
r_0357_complex_formation | YOR163W_folding → r_0357_complex | cytoplasm | - | - | -
r_0358_complex_formation | YDR017C_folding → r_0358_complex | cytoplasm | - | - | -
r_0359_complex_formation | YLR172C_folding → r_0359_complex | cytoplasm | - | - | -
r_0364_1_complex_formation | YJR069C_folding → r_0364_1_complex | cytoplasm | - | - | -
r_0366_1_fwd_complex_formation | YPL281C_folding → r_0366_1_fwd_complex | cytoplasm | - | - | -
r_0366_1_rvs_complex_formation | YPL281C_folding → r_0366_1_rvs_complex | cytoplasm | - | - | -
r_0366_2_fwd_complex_formation | 2 YGR254W_folding → r_0366_2_fwd_complex | cytoplasm | - | - | -
r_0366_2_rvs_complex_formation | 2 YGR254W_folding → r_0366_2_rvs_complex | cytoplasm | - | - | -
r_0366_3_fwd_complex_formation | 2 YHR174W_folding → r_0366_3_fwd_complex | cytoplasm | - | - | -
r_0366_3_rvs_complex_formation | 2 YHR174W_folding → r_0366_3_rvs_complex | cytoplasm | - | - | -
r_0366_4_fwd_complex_formation | YMR323W_folding → r_0366_4_fwd_complex | cytoplasm | - | - | -
r_0366_4_rvs_complex_formation | YMR323W_folding → r_0366_4_rvs_complex | cytoplasm | - | - | -
r_0366_5_fwd_complex_formation | YOR393W_folding → r_0366_5_fwd_complex | cytoplasm | - | - | -
r_0366_5_rvs_complex_formation | YOR393W_folding → r_0366_5_rvs_complex | cytoplasm | - | - | -
r_0368_1_complex_formation | YDR147W_folding → r_0368_1_complex | cytoplasm | - | - | -
r_0368_2_complex_formation | YLR133W_folding → r_0368_2_complex | cytoplasm | - | - | -
r_0369_complex_formation | 2 YOR126C_folding → r_0369_complex | cytoplasm | - | - | -
r_0373_complex_formation | 2 YPL069C_folding → r_0373_complex | cytoplasm | - | - | -
r_0399_fwd_complex_formation | YER015W_folding → r_0399_fwd_complex | cytoplasm | - | - | -
r_0399_rvs_complex_formation | YER015W_folding → r_0399_rvs_complex | cytoplasm | - | - | -
r_0400_fwd_complex_formation | YER015W_folding → r_0400_fwd_complex | cytoplasm | - | - | -
r_0400_rvs_complex_formation | YER015W_folding → r_0400_rvs_complex | cytoplasm | - | - | -
r_0402_fwd_complex_formation | YER015W_folding → r_0402_fwd_complex | cytoplasm | - | - | -
r_0402_rvs_complex_formation | YER015W_folding → r_0402_rvs_complex | cytoplasm | - | - | -
r_0410_fwd_complex_formation | YER015W_folding → r_0410_fwd_complex | cytoplasm | - | - | -
r_0410_rvs_complex_formation | YER015W_folding → r_0410_rvs_complex | cytoplasm | - | - | -
r_0412_fwd_complex_formation | YER015W_folding → r_0412_fwd_complex | cytoplasm | - | - | -
r_0412_rvs_complex_formation | YER015W_folding → r_0412_rvs_complex | cytoplasm | - | - | -
r_0440_complex_formation | YDL045C_folding → r_0440_complex | cytoplasm | - | - | -
r_0441_complex_formation | 2 YLR011W_folding → r_0441_complex | cytoplasm | - | - | -
r_0442_complex_formation | 2 YLR011W_folding → r_0442_complex | cytoplasm | - | - | -
r_0443_complex_formation | YDL168W_folding → r_0443_complex | cytoplasm | - | - | -
r_0445_complex_formation | YOR388C_folding → r_0445_complex | cytoplasm | - | - | -
r_0446_fwd_complex_formation | YGR204W_folding → r_0446_fwd_complex | cytoplasm | - | - | -
r_0446_rvs_complex_formation | YGR204W_folding → r_0446_rvs_complex | cytoplasm | - | - | -
r_0448_1_complex_formation | YLR345W_folding → r_0448_1_complex | cytoplasm | - | - | -
r_0448_2_complex_formation | YJL155C_folding → r_0448_2_complex | cytoplasm | - | - | -
r_0449_complex_formation | YLR377C_folding → r_0449_complex | cytoplasm | - | - | -
r_0450_fwd_complex_formation | YKL060C_folding → r_0450_fwd_complex | cytoplasm | - | - | -
r_0450_rvs_complex_formation | YKL060C_folding → r_0450_rvs_complex | cytoplasm | - | - | -
r_0451_fwd_complex_formation | 4 YPL262W_folding → r_0451_fwd_complex | cytoplasm | - | - | -
r_0451_rvs_complex_formation | 4 YPL262W_folding → r_0451_rvs_complex | cytoplasm | - | - | -
r_0452_fwd_complex_formation | 4 YPL262W_folding → r_0452_fwd_complex | cytoplasm | - | - | -
r_0452_rvs_complex_formation | 4 YPL262W_folding → r_0452_rvs_complex | cytoplasm | - | - | -
r_0453_complex_formation | YKL216W_folding → r_0453_complex | cytoplasm | - | - | -
r_0454_fwd_complex_formation | YEL047C_folding → r_0454_fwd_complex | cytoplasm | - | - | -
r_0454_rvs_complex_formation | YEL047C_folding → r_0454_rvs_complex | cytoplasm | - | - | -
r_0455_fwd_complex_formation | YEL047C_folding → r_0455_fwd_complex | cytoplasm | - | - | -
r_0455_rvs_complex_formation | YEL047C_folding → r_0455_rvs_complex | cytoplasm | - | - | -
r_0460_complex_formation | YJL101C_folding → r_0460_complex | cytoplasm | - | - | -
r_0462_complex_formation | YJL167W_folding → r_0462_complex | cytoplasm | - | - | -
r_0463_complex_formation | YPR184W_folding → r_0463_complex | cytoplasm | - | - | -
r_0466_complex_formation | YNL241C_folding → r_0466_complex | cytoplasm | - | - | -
r_0467_fwd_complex_formation | YBR196C_folding → r_0467_fwd_complex | cytoplasm | - | - | -
r_0467_rvs_complex_formation | YBR196C_folding → r_0467_rvs_complex | cytoplasm | - | - | -
r_0468_complex_formation | YDR300C_folding → r_0468_complex | cytoplasm | - | - | -
r_0469_complex_formation | YMR250W_folding → r_0469_complex | cytoplasm | - | - | -
r_0475_1_complex_formation | YFL060C_folding → r_0475_1_complex | cytoplasm | - | - | -
r_0475_2_complex_formation | YNL334C_folding → r_0475_2_complex | cytoplasm | - | - | -
r_0476_complex_formation | 10 YPR035W_folding → r_0476_complex | cytoplasm | - | - | -
r_0477_1_complex_formation | YMR084W_folding → r_0477_1_complex | cytoplasm | - | - | -
r_0477_2_complex_formation | YKL104C_folding → r_0477_2_complex | cytoplasm | - | - | -
r_0478_complex_formation | YOR168W_folding → r_0478_complex | cytoplasm | - | - | -
r_0479_complex_formation | YGL245W_folding → r_0479_complex | cytoplasm | - | - | -
r_0483_1_fwd_complex_formation | 2 YNL229C_folding → r_0483_1_fwd_complex | cytoplasm | - | - | -
r_0483_1_rvs_complex_formation | 2 YNL229C_folding → r_0483_1_rvs_complex | cytoplasm | - | - | -
r_0485_complex_formation | 2 YOL049W_folding → r_0485_complex | cytoplasm | - | - | -
r_0486_1_fwd_complex_formation | 4 YGR192C_folding → r_0486_1_fwd_complex | cytoplasm | - | - | -
r_0486_1_rvs_complex_formation | 4 YGR192C_folding → r_0486_1_rvs_complex | cytoplasm | - | - | -
r_0486_2_fwd_complex_formation | YJL052W_folding → r_0486_2_fwd_complex | cytoplasm | - | - | -
r_0486_2_rvs_complex_formation | YJL052W_folding → r_0486_2_rvs_complex | cytoplasm | - | - | -
r_0486_3_fwd_complex_formation | 4 YJR009C_folding → r_0486_3_fwd_complex | cytoplasm | - | - | -
r_0486_3_rvs_complex_formation | 4 YJR009C_folding → r_0486_3_rvs_complex | cytoplasm | - | - | -
r_0487_complex_formation | YOR120W_folding → r_0487_complex | cytoplasm | - | - | -
r_0488_complex_formation | YHL032C_folding → r_0488_complex | cytoplasm | - | - | -
r_0489_1_complex_formation | YER062C_folding → r_0489_1_complex | cytoplasm | - | - | -
r_0489_2_complex_formation | YIL053W_folding → r_0489_2_complex | cytoplasm | - | - | -
r_0491_1_complex_formation | 2 YDL022W_folding → r_0491_1_complex | cytoplasm | - | - | -
r_0491_2_complex_formation | 2 YOL059W_folding → r_0491_2_complex | cytoplasm | - | - | -
r_0492_complex_formation | 2 YOL059W_folding → r_0492_complex | cytoplasm | - | - | -
r_0497_complex_formation | YPL110C_folding → r_0497_complex | cytoplasm | - | - | -
r_0502_fwd_complex_formation | YLR058C_folding → r_0502_fwd_complex | cytoplasm | - | - | -
r_0502_rvs_complex_formation | YLR058C_folding → r_0502_rvs_complex | cytoplasm | - | - | -
r_0510_1_complex_formation | 4 YFR015C_folding + YJL137C_folding → r_0510_1_complex | cytoplasm | - | - | -
r_0510_2_complex_formation | 4 YFR015C_folding + YKR058W_folding → r_0510_2_complex | cytoplasm | - | - | -
r_0511_complex_formation | 2 YPR160W_folding → r_0511_complex | cytoplasm | - | - | -
r_0512_1_complex_formation | YBR121C_folding → r_0512_1_complex | cytoplasm | - | - | -
r_0512_2_complex_formation | YPR081C_folding → r_0512_2_complex | cytoplasm | - | - | -
r_0514_complex_formation | YMR217W_folding → r_0514_complex | cytoplasm | - | - | -
r_0526_complex_formation | 2 YDL238C_folding → r_0526_complex | cytoplasm | - | - | -
r_0527_complex_formation | 2 YDR399W_folding → r_0527_complex | cytoplasm | - | - | -
r_0533_1_complex_formation | YLR446W_folding → r_0533_1_complex | cytoplasm | - | - | -
r_0533_2_complex_formation | YFR053C_folding → r_0533_2_complex | cytoplasm | - | - | -
r_0534_1_complex_formation | YLR446W_folding → r_0534_1_complex | cytoplasm | - | - | -
r_0534_2_complex_formation | 4 YCL040W_folding → r_0534_2_complex | cytoplasm | - | - | -
r_0534_3_complex_formation | YFR053C_folding → r_0534_3_complex | cytoplasm | - | - | -
r_0535_1_complex_formation | YLR446W_folding → r_0535_1_complex | cytoplasm | - | - | -
r_0535_2_complex_formation | YFR053C_folding → r_0535_2_complex | cytoplasm | - | - | -
r_0536_complex_formation | YCL030C_folding → r_0536_complex | cytoplasm | - | - | -
r_0537_complex_formation | YFR025C_folding → r_0537_complex | cytoplasm | - | - | -